Benzoate degradation in Pseudomonas fluorescens
Subsystem of Pseudomonas_fluorescens_SBW25_SEED_model (auz107/DS_Lab), a genome-scale metabolic model of Pseudomonas fluorescens. It holds 7 reactions and 14 genes.
The model file names no subsystems; reactions are grouped by the subsystem or pathway that their identifiers have in BiGG, VMH, KEGG or MetaCyc, so a group may be only a fragment of its pathway.

reaction | equation | compartment | EC | gene rule | PMID
4-Carboxymuconolactone carboxy-lyase | 4-Carboxymuconolactone + H+ => CO2 + 3-oxoadipate-enol-lactone | cytosol | 4.1.1.44 | kb|g.392.peg.63 or kb|g.392.peg.937 | -
4-Carboxymethylbut-3-en-4-olide enol-lactonohydrolase | H2O + 3-oxoadipate-enol-lactone => H+ + 3-Oxoadipate | cytosol | 3.1.1.24 | kb|g.392.peg.4654 or kb|g.392.peg.868 or kb|g.392.peg.2482 or kb|g.392.peg.1147 or kb|g.392.peg.1466 | -
Protocatechuate:oxygen 3,4-oxidoreductase (decyclizing) | Protocatechuate + O2 => 3-Carboxy-cis,cis-muconate + 2 H+ | cytosol | 1.13.11.3 | kb|g.392.peg.917 or kb|g.392.peg.104 | -
2-Carboxy-2,5-dihydro-5-oxofuran-2-acetate lyase (decyclizing) | 4-Carboxymuconolactone <=> 3-Carboxy-cis,cis-muconate + H+ | cytosol | 5.5.1.2 | kb|g.392.peg.389 or kb|g.392.peg.1613 | -
rxn03898 | Benzoate + NADPH + H+ + O2 => NADP + cis-1,2-dihydroxybenzoate | cytosol | 1.14.12.10 | kb|g.392.peg.4856 or kb|g.392.peg.4951 | -
Catechol:oxygen 1,2-oxidoreductase(decyclizing) | Catechol + O2 => 2 H+ + cis,cis-Muconate | cytosol | 1.13.11.1 | kb|g.392.peg.4327 | -
benzoate 1,2-dioxygenase | Benzoate + NADH + H+ + O2 => NAD + cis-1,2-dihydroxybenzoate | cytosol | 1.14.12.10 | kb|g.392.peg.4856 or kb|g.392.peg.4951 | -